Results_151006_Aerobic_0.25_iMM904_NADcorrected_1127_FTHFLm_g (tlawrence3/Tasmanian-Devil), a genome-scale metabolic model of Saccharomyces cerevisiae S288C: subsystems with one or two reactions
The model file names no subsystems; reactions are grouped by the subsystem or pathway that their identifiers have in BiGG, VMH, KEGG or MetaCyc, so a group may be only a fragment of its pathway.

Starch and sucrose metabolism
1. Endo 1 3 beta glucan glucohydrase (R_13BGH)
   1 3 beta D Glucan + H2O => D_Glucose  (cytosol)
   Genes: BGL2 [YGR282C]
2. Exo 1 3 beta glucan glucohydrase (R_13BGHe)
   1 3 beta D Glucan + H2O => D_Glucose  (extracellular space)
   Genes: SPR1 [YOR190W] or EXG2 [YDR261C] or EXG1 [YLR300W]

Propanoate metabolism
1. 2 HydroxybutyrateNAD oxidoreductase (R_2HBO), EC 1.1.1.27
   2_Hydroxybutyrate + Nicotinamide adenine dinucleotide <=> 2_Oxobutanoate + H + Nicotinamide adenine dinucleotide reduced  (cytosol)

Transport of unknown mechanism
1. 4 Aminobenzoate mitochondrial transport via diffusion (R_4ABZt)
   4_Aminobenzoate [cytosol] <=> 4_Aminobenzoate [extracellular space]

Aminosugars metabolism
1. N acetylglucosamine 6 phosphate synthase (R_ACGAM6PS), EC 2.3.1.4
   Acetyl_CoA + D Glucosamine 6 phosphate <=> N Acetyl D glucosamine 6 phosphate + Coenzyme_A + H  (cytosol)
   Genes: GNA1 [YFL017C]
2. Phosphoacetylglucosamine mutase (R_ACGAMPM), EC 5.4.2.3
   N Acetyl D glucosamine 6 phosphate <=> N Acetyl D glucosamine 1 phosphate  (cytosol)
   Genes: PCM1 [YEL058W]

IMP Biosynthesis
1. Phosphoribosylaminoimidazole carboxylase (R_AIRCr), EC 4.1.1.21
   5 amino 1 5 phospho D ribosyl imidazole + CO2 <=> 5 amino 1 5 phospho D ribosyl imidazole 4 carboxylate + H  (cytosol)
   Genes: ADE2 [YOR128C]

Nucleotides
1. Adenosine monophosphate deaminase (R_AMPDA), EC 3.5.4.17, 3.5.4.6
   AMP + H2O + H => IMP + Ammonium  (cytosol)
   Genes: AMD1 [YML035C]
2. Sulfate adenylyltransferase (R_SADT), EC 2.7.7.4
   ATP + H + Sulfate => Adenosine 5 phosphosulfate + Diphosphate  (cytosol)
   Genes: MET3 [YJR010W]

Pentose and glucuronate interconversions
1. Arabinose reductase (R_ARABR), EC 1.1.1.2, 1.1.1.21
   L_Arabinose + H + Nicotinamide adenine dinucleotide phosphate reduced => L_Arabinitol + Nicotinamide adenine dinucleotide phosphate  (cytosol)
   Genes: GRE3 [YHR104W]
2. Xylitol dehydrogenase  D xyulose forming (R_XYLTD_D), EC 1.1.1.14, 1.1.1.9
   Nicotinamide adenine dinucleotide + Xylitol => H + Nicotinamide adenine dinucleotide reduced + D_Xylulose  (cytosol)
   Genes: XYL2 [YLR070C]

Asparagine metabolism
1. L asparaginase  extracellular (R_ASNNe), EC 3.5.1.1, 3.5.1.38, 3.5.5.4
   L_Asparagine + H2O => L_Aspartate + Ammonium  (extracellular space)
   Genes: ASP3-4 [YLR160C] or ASP3-3 [YLR158C] or ASP3-2 [YLR157C] or ASP3-1 [YLR155C]

Glycine, serine, alanine, and threonine metabolism
1. R_ASPKi
   L_Aspartate + ATP => 4 Phospho L aspartate + ADP  (cytosol)
   Genes: HOM3 [YER052C]
2. R_THRAi
   L_Threonine => Acetaldehyde + Glycine  (cytosol)
   Genes: GLY1 [YEL046C]

Biomass and maintenance functions
1. ATP maintenance requirement (R_ATPM), EC 3.6.1.15, 3.6.1.3, 3.6.1.5
   ATP + H2O => ADP + H + Phosphate  (cytosol)

Butanoate metabolism
1. R R  butanediol dehydrogenase (R_BTDD_RR), EC 1.1.1.4
   R R 2 3 Butanediol + Nicotinamide adenine dinucleotide <=> R Acetoin + H + Nicotinamide adenine dinucleotide reduced  (cytosol)
   Genes: BDH1 [YAL060W]
2. HCO3 equilibration reaction (R_HCO3E), EC 4.2.1.1
   CO2 + H2O <=> H + Bicarbonate  (cytosol)

Steroid biosynthesis
1. C s24 sterol reductase  endoplamic reticular (R_C24STRer), EC 1.3.1.71
   Ergosta 5 7 22 24 28 tetraen 3beta ol + H + Nicotinamide adenine dinucleotide phosphate reduced => Ergosterol + Nicotinamide adenine dinucleotide phosphate  (endoplasmic reticulum)
   Genes: ERG4 [YGL012W]

ROS Detoxification
1. Catalase (R_CAT), EC 1.11.1.21, 1.11.1.6
   2 Hydrogen_peroxide => 2 H2O + O2  (cytosol)
   Genes: CTT1 [YGR088W]

Carnitine shuttle
1. Carnitine O acetyltransferase (R_CSNATr), EC 2.3.1.7
   Acetyl_CoA + L_Carnitine <=> O_Acetylcarnitine + Coenzyme_A  (cytosol)
   Genes: YAT1 [YAR035W] or YAT2 [YER024W]

Nucleotide Metabolism
1. CTP synthase  NH3 (R_CTPS1), EC 6.3.4.2
   ATP + Ammonium + UTP => ADP + CTP + 2 H + Phosphate  (cytosol)
   Genes: URA7 [YBL039C] or URA8 [YJR103W]

Fatty acid biosynthesis
1. Oleoyl CoA desaturase  n C181CoA   n C182CoA (R_DESAT18_2)
   H + Nicotinamide adenine dinucleotide phosphate reduced + O2 + Octadecenoyl CoA n C181CoA => 2 H2O + Nicotinamide adenine dinucleotide phosphate + Octadecynoyl CoA n C182CoA  (cytosol)
2. Fatty acid  CoA ligase  octadecynoate (R_FACOAL182)
   ATP + Coenzyme_A + octadecadienoate n C182 <=> AMP + Octadecynoyl CoA n C182CoA + Diphosphate  (cytosol)
   Genes: FAA1 [YOR317W] or FAA4 [YMR246W] or FAA3 [YIL009W]

Glycoprotein Metabolism
1. Dolichyl phosphate D mannosyltransferase (R_DOLPMTcer)
   Dolichol_phosphate [cytosol] + GDP D mannose [cytosol] => Dolichyl phosphate D mannose [endoplasmic reticulum] + GDP [cytosol]
   Genes: DPM1 [YPR183W]
2. Dolichyl phosphate mannose  protein mannosyltransferase  endoplasmic reticular (R_DOLPMMer)
   Dolichyl phosphate D mannose => Dolichol_phosphate + H + Mannan  (endoplasmic reticulum)
   Genes: (PMT1 [YDL095W] and PMT2 [YAL023C]) or PMT3 [YOR321W] or PMT4 [YJR143C] or PMT5 [YDL093W] or PMT6 [YGR199W]

Fatty Acid Degradation
1. Fatty acid  CoA ligase  tetradecanoate (R_FACOAL140)
   ATP + Coenzyme_A + tetradecanoate n C140 <=> AMP + Diphosphate + Tetradecanoyl CoA n C140CoA  (cytosol)
   Genes: FAA1 [YOR317W] or FAA3 [YIL009W] or FAA4 [YMR246W]

Methane metabolism
1. Formate dehydrogenase (R_FDH), EC 1.2.1.2
   Formate + Nicotinamide adenine dinucleotide => CO2 + Nicotinamide adenine dinucleotide reduced  (cytosol)
   Genes: FDH1 [YOR388C] or FDH2 [YPL275W] or YPL276W

Glycerophospholipid metabolism
1. Glycerol 3 phosphate dehydrogenase  NAD (R_G3PD1ir), EC 1.1.1.8, 1.1.1.94
   Dihydroxyacetone_phosphate + H + Nicotinamide adenine dinucleotide reduced => Glycerol 3 phosphate + Nicotinamide adenine dinucleotide  (cytosol)
   Genes: GPD1 [YDL022W]

Glycerolipid metabolism
1. Glycerol 3 phosphate dehydrogenase  FAD   mitochondrial (R_G3PDm), EC 1.1.5.3, 1.1.99.5
   Flavin adenine dinucleotide oxidized + Glycerol 3 phosphate => Dihydroxyacetone_phosphate + Flavin adenine dinucleotide reduced  (mitochondrion)
   Genes: GUT2 [YIL155C]
2. Phosphatidylcholine diacylglycerol acyltransferase (R_PCDAGAT)
   1 2 Diacylglycerol yeast specific + Phosphatidylcholine yeast specific => 1 Acyl sn glycerol 3 phosphocholine yeast specific + triglyceride yeast specific  (cytosol)
   Genes: LRO1 [YNR008W]

Proline Metabolism
1. L glutamate 5 semialdehyde dehydratase  reversible  mitochondrial (R_G5SADrm)
   L Glutamate 5 semialdehyde <=> 1 Pyrroline 5 carboxylate + H2O + H  (mitochondrion)
2. D1 pyrroline 5 carboxylate dehydrogenase  mitochondrial (R_PYR5CDm), EC 1.5.1.12
   L Glutamate 5 semialdehyde + H2O + Nicotinamide adenine dinucleotide phosphate => L_Glutamate + 2 H + Nicotinamide adenine dinucleotide phosphate reduced  (mitochondrion)
   Genes: PUT2 [YHR037W]

Galactose metabolism
1. R_GALU
   D Glucose 1 phosphate + H + UTP <=> Diphosphate + UDPglucose  (cytosol)
   Genes: UGP1 [YKL035W] or YHL012W
2. Sucrose hydrolyzing enxyme  extracellular (R_SUCRe), EC 2.4.1.10, 2.4.1.4, 2.4.1.9
   H2O + Sucrose => D_Fructose + D_Glucose  (extracellular space)
   Genes: SUC2 [YIL162W]

Purine synthesis
1. R_GARFTi
   10_Formyltetrahydrofolate + N1 5 Phospho D ribosyl glycinamide => N2 Formyl N1 5 phospho D ribosyl glycinamide + H + 5 6 7 8 Tetrahydrofolate  (cytosol)
   Genes: ADE8 [YDR408C]
2. R_PRASCS
   5 amino 1 5 phospho D ribosyl imidazole 4 carboxylate + L_Aspartate + ATP <=> S 2 5 Amino 1 5 phospho D ribosyl imidazole 4 carboxamidosuccinate + ADP + H + Phosphate  (cytosol)
   Genes: ADE1 [YAR015W]

Terpenoid backbone biosynthesis
1. Geranylgeranyltranstransferase (R_GGTT), EC 2.5.1.81
   Geranylgeranyl_diphosphate + Isopentenyl_diphosphate => all trans Pentaprenyl diphosphate + Diphosphate  (cytosol)

GlycolysisGluconeogenesis
1. Glucokinase (R_GLUK), EC 2.7.1.2
   ATP + D_Glucose => ADP + beta D glucose 6 phosphate + H  (cytosol)
   Genes: GLK1 [YCL040W]

Glutathione metabolism
1. R_GTHP
   2 Reduced_glutathione + Hydrogen_peroxide <=> Oxidized_glutathione + 2 H2O  (cytosol)
   Genes: GRX2 [YDR513W] or GRX1 [YCL035C] or GPX2 [YBR244W] or HYR1 [YIR037W] or GPX1 [YKL026C]

--
1. HCO3 equilibrium reaction  nuclear (R_HCO3En), EC 4.2.1.1
   CO2 + H2O <=> H + Bicarbonate  (nucleus)

NAD Biosynthesis
1. NAD kinase  mitochondrial (R_NADKm), EC 2.7.1.23
   ATP + Nicotinamide adenine dinucleotide => ADP + H + Nicotinamide adenine dinucleotide phosphate  (mitochondrion)
   Genes: YEF1 [YEL041W] or UTR1 [YJR049C] or POS5 [YPL188W]
2. NADP phosphatase (R_NADPPPSm), EC 3.1.3.-, 3.1.3.1, 3.1.3.2
   H2O + Nicotinamide adenine dinucleotide phosphate => Nicotinamide adenine dinucleotide + Phosphate  (mitochondrion)

Purine metabolism
1. Nucleoside diphosphate kinase  ATPIDP (R_NDPK9), EC 2.7.4.6
   ATP + IDP <=> ADP + ITP  (cytosol)
   Genes: YNK1 [YKL067W]

TCA cycle
1. Pyruvate carboxylase (R_PC), EC 6.4.1.1
   ATP + Bicarbonate + Pyruvate => ADP + H + Oxaloacetate + Phosphate  (cytosol)
   Genes: PYC1 [YGL062W] or PYC2 [YBR218C]

Inositol phosphate metabolism
1. 5 diphosphoinositol 1 2 3 4 6 pentakisphosphate diphosphohydrolase (R_PMI12346PH), EC 3.6.1.52
   H2O + 5 Diphosphoinositol pentakisphosphate => H + myo Inositol hexakisphosphate + Phosphate  (cytosol)
   Genes: DDP1 [YOR163W]
2. Diphosphoinositol 1 3 4 6 tetrakisphosphate diphosphohydrolase (R_PMI1346PH)
   H2O + Diphosphoinositol_tetrakisphosphate => H + 1D myo Inositol 1 3 4 5 6 pentakisphosphate + Phosphate  (cytosol)
   Genes: DDP1 [YOR163W]

Aromatic Compounds Degradation, Phenylacetyl CoA Catabolom
1. Phenylpyruvate decarboxylase (R_PPYRDC), EC 4.1.1.-, 4.1.1.43
   H + Phenylpyruvate => CO2 + Phenylacetaldehyde  (cytosol)
   Genes: PDC1 [YLR044C] or PDC5 [YLR134W] or PDC6 [YGR087C] or ARO10 [YDR380W]

Histidine metabolism
1. Phosphoribosylpyrophosphate synthetase (R_PRPPS), EC 2.7.6.1
   ATP + alpha D Ribose 5 phosphate <=> AMP + H + 5 Phospho alpha D ribose 1 diphosphate  (cytosol)
   Genes: PRS2 [YER099C] or PRS5 [YOL061W] or PRS4 [YBL068W] or PRS3 [YHL011C] or PRS1 [YKL181W]

Methionine and cysteine metabolism
1. R_SERATi
   Acetyl_CoA + L_Serine => O Acetyl L serine + Coenzyme_A  (cytosol)

Cofactor and Prosthetic Group Metabolism
1. Hydrogen peroxide reductase (thioredoxin) (R_THIORDXi), EC 1.11.1.15, 1.11.1.16
   Hydrogen_peroxide + Reduced_thioredoxin => 2 H2O + Oxidized_thioredoxin  (cytosol)
   Genes: (TRX1 [YLR043C] and TSA2 [YDR453C]) or (TRX2 [YGR209C] and TSA2 [YDR453C])

Tryptophan metabolism
1. Tryptophan transaminase (R_TRPTA), EC 2.6.1.27
   2_Oxoglutarate + L_Tryptophan <=> L_Glutamate + Indolepyruvate  (cytosol)
   Genes: ARO8 [YGL202W] or ARO9 [YHR137W]

Tyrosine metabolism
1. Tyrosine transaminase  irreversible  mitochondrial (R_TYRTAim), EC 2.6.1.1, 2.6.1.5, 2.6.1.57
   3 4 Hydroxyphenyl pyruvate + L_Glutamate => 2_Oxoglutarate + L_Tyrosine  (mitochondrion)
   Genes: AAT1 [YKL106W]

Xylose Metabolism
1. Xylose reductase (R_XYLR), EC 1.1.1.21, 1.1.1.307
   H + Nicotinamide adenine dinucleotide phosphate reduced + D_Xylose => Nicotinamide adenine dinucleotide phosphate + Xylitol  (cytosol)
   Genes: GRE3 [YHR104W]